Pathway: C5-Branched dibasic acid metabolism - Ornithobacterium rhinotracheale ORT-UMN 88
KEGG pathway ori00660
Organism: Ornithobacterium rhinotracheale ORT-UMN 88 (Prokaryotes > Bacteria > Bacteroidota > Ornithobacterium)
Genes are placed on KEGG's reference pathway by orthology. The organism may not use every step.
Class: Metabolism > Carbohydrate metabolism

Reactions:
- Pyruvate => (S)-2-Acetolactate. (S)-2-Acetolactate + CO2 <=> 2 Pyruvate (R00226, EC 2.2.1.6). Catalysed by acetolactate synthase I/II/III large subunit: Q785_07745; acetolactate synthase I/III small subunit: Q785_07750.
- Itaconate <=> Itaconyl-CoA. ATP + Itaconate + CoA <=> ADP + Orthophosphate + Itaconyl-CoA (R02404, EC 6.2.1.5). Catalysed by succinyl-CoA synthetase alpha subunit: Q785_04220; succinyl-CoA synthetase beta subunit: sucC (Q785_06670).
